28449.59 (emmamglass/Bacterial_Pathogens_GENRE_Database): Phenylalanine, tyrosine and tryptophan biosynthesis
Organism: Neisseria subflava
19 reactions and 21 genes.
The model file names no subsystems; reactions are grouped by the subsystem or pathway that their identifiers have in BiGG, VMH, KEGG or MetaCyc, so a group may be only a fragment of its pathway.
Identifiers like bbay:A4V04_08065 are KEGG genes, often of other species, which seem to stand in for this genome's matching genes.

reaction | equation | compartment | EC | gene rule | PMID
L-Arogenate hydro-lyase (decarboxylating) | Pretyrosine + H+ → H2O + CO2 + L-Phenylalanine | cytosol | 4.2.1.51, 4.2.1.91 | bbay:A4V04_08065 or avi:Avi_0614 or nfv:FAH67_02170 or dho:Dia5BBH33_14200 | -
L-arogenate:2-oxoglutarate aminotransferase | Oxaloacetate + Pretyrosine ⇌ L-Aspartate + Prephenate | cytosol | 2.6.1.57, 2.6.1.78 | nsf:FAH66_06555 | -
Prephenate Dehydratase | Prephenate + H+ → H2O + CO2 + Phenylpyruvate | cytosol | 4.2.1.51, 4.2.1.91 | bbay:A4V04_08065 or avi:Avi_0614 or nfv:FAH67_02170 or dho:Dia5BBH33_14200 | -
Prephenate Dehydrogenase | NAD + Prephenate → NADH + CO2 + p-hydroxyphenylpyruvate | cytosol | 1.3.1.12 | nsf:FAH66_06695 | -
Dahpsyn-Rxn.N | H2O + Phosphoenolpyruvate + D-Erythrose4-phosphate → Phosphate + DAHP | cytosol | 2.5.1.54, 4.1.2.15 | nfv:FAH67_10655 | -
3-Dehydroquinate-Synthase-Rxn.D | DAHP → Phosphate + 5-Dehydroquinate | cytosol | 4.2.3.4 | nfv:FAH67_11305 | -
3-DEHYDROQUINATE-DEHYDRATASE-RXN | 5-Dehydroquinate ⇌ 3-Dehydroshikimate + H2O | cytosol | 4.2.1.10 | nsf:FAH66_03895 | -
Shikimate 5-Dehydrogenase | NADP + Shikimate ⇌ NADPH + H+ + 3-Dehydroshikimate | cytosol | 1.1.1.25, 1.1.1.282 | nsf:FAH66_06865 | -
ATP:shikimate 3-phosphotransferase | Shikimate + ATP ⇌ ADP + H+ + 3-phosphoshikimate | cytosol | 2.7.1.71 | nfv:FAH67_11300 | -
3-Phosphoshikimate 1-Carboxyvinyltransferase | 3-phosphoshikimate + Phosphoenolpyruvate → 5-O--1-Carboxyvinyl-3-phosphoshikimate + Phosphate | cytosol | 2.5.1.19 | nsf:FAH66_03400 | -
Chorismate Synthase | 5-O--1-Carboxyvinyl-3-phosphoshikimate → Phosphate + Chorismate | cytosol | 4.2.3.5 | nsf:FAH66_00520 | -
ANS | L-Glutamine + Chorismate → Pyruvate + L-Glutamate + H+ + Anthranilate | cytosol | 4.1.3.27 | nfv:FAH67_04880 or nfv:FAH67_04920 | -
ANPRT | Anthranilate + PRPP → N-5-phosphoribosyl-anthranilate + PPi + H+ | cytosol | 2.4.2.18 | daa:AKL17_1428 or nsf:FAH66_05015 | -
Pra Isomerase | N-5-phosphoribosyl-anthranilate ⇌ 1-(2-carboxyphenylamino)-1-deoxyribulose 5-phosphate | cytosol | 5.3.1.24 | nsf:FAH66_05885 | -
1-(2-Carboxyphenylamino)-1-deoxy-D-ribulose-5-phosphate | H+ + 1-(2-carboxyphenylamino)-1-deoxyribulose 5-phosphate → H2O + CO2 + Indoleglycerol phosphate | cytosol | 4.1.1.48 | nfv:FAH67_10320 | -
(1S,2R)-1-C-(Indol-3-Yl)Glycerol 3-Phosphate D-Glyceraldehyde-3-Phosphate-Lyase | Indoleglycerol phosphate ⇌ Glyceraldehyde3-phosphate + indol | cytosol | 4.1.2.8, 4.2.1.20 | nfv:FAH67_02010 or nsf:FAH66_05870 | -
L-Serine hydro-lyase (adding indoleglycerol-phosphate) | L-Serine + indol → H2O + L-Tryptophan | cytosol | 4.2.1.122, 4.2.1.20 | nfv:FAH67_02010 or nsf:FAH66_05870 | -
Chorismate Pyruvate-Lyase (Amino-Accepting; Anthranilate-Forming) | NH3 + Chorismate → H2O + Pyruvate + H+ + Anthranilate | cytosol | 4.1.3.27 | nfv:FAH67_04880 or nfv:FAH67_04920 | -
Chorismate Mutase | Chorismate → Prephenate | cytosol | 5.4.99.5 | nfv:FAH67_02170 | -